One subsystem of Path2Models BMID000000140738, a genome-scale metabolic model of Yersinia pestis A1122: 12 reactions and 9 genes.
The model assigns no subsystems; reactions are grouped by the KEGG pathway of their KEGG reaction, so a group may be only a fragment of its pathway. Arrows are two-way because the pipeline did not curate directions.

1. ATP:FMN adenylyltransferase, EC 2.7.7.2
   H(+) + ATP + flavin mononucleotide ⇌ diphosphate(3-) + FAD  (intracellular)
   Genes: A1122_02715
   KEGG R00161

2. GTP 7,8-8,9-dihydrolase (diphosphate-forming), EC 3.5.4.25
   3 H2O + GTP ⇌ 2 H(+) + diphosphate(3-) + formate + 2,5-diamino-4-hydroxy-6-(5-phosphonatoribosylamino)pyrimidine(3-)  (intracellular)
   Genes: A1122_15035
   KEGG R00425

3. 2,5-Diamino-6-hydroxy-4-(5-phosphoribosylamino)-pyrimidine 2-aminohydrolase, EC 3.5.4.26
   H(+) + H2O + 2,5-diamino-4-hydroxy-6-(5-phosphonatoribosylamino)pyrimidine(3-) ⇌ NH4(+) + 5-amino-6-(5-phospho-D-ribosylamino)uracil  (intracellular)
   Genes: A1122_10045
   KEGG R03459

4. 5-amino-6-(5-phosphoribitylamino)uracil:NADP+ 1'-oxidoreductase, EC 1.1.1.193
   H(+) + 5-amino-6-(5-phospho-D-ribosylamino)uracil + NADPH ⇌ 5-amino-6-(5-phospho-D-ribitylamino)uracil + NADP(+)  (intracellular)
   Genes: A1122_10045
   KEGG R03458

5. FMNH2:NADP+ oxidoreductase, EC 1.5.1.-, 1.5.1.29, 1.5.1.38, 1.5.1.39
   2 H(+) + flavin mononucleotide + NADPH ⇌ FMNH2 + NADP(+)  (intracellular)
   Genes: A1122_07525 or A1122_07005
   KEGG R05706

6. FMNH2:NAD+ oxidoreductase, EC 1.5.1.-, 1.5.1.29, 1.5.1.39, 1.5.1.41, 1.5.1.42
   2 H(+) + NADH(2-) + flavin mononucleotide ⇌ FMNH2 + NAD(+)  (intracellular)
   Genes: A1122_07005 or A1122_07525
   KEGG R05705

7. D-ribulose 5-phosphate formate-lyase (L-3,4-dihydroxybutan-2-one 4-phosphate-forming), EC 4.1.99.12
   H(+) + 1-deoxy-L-glycero-tetrulose 4-phosphate + formate ⇌ D-ribulose 5-phosphate(2-)  (intracellular)
   Genes: A1122_01780
   KEGG R07281

8. riboflavin-5-phosphate phosphohydrolase (acid optimum), EC 3.1.3.-, 3.1.3.2
   H2O + flavin mononucleotide ⇌ riboflavin + phosphate  (intracellular)
   Genes: A1122_17635
   KEGG R00548

9. ATP:riboflavin 5'-phosphotransferase, EC 2.7.1.26
   H(+) + flavin mononucleotide + ADP ⇌ riboflavin + ATP  (intracellular)
   Genes: A1122_02715
   KEGG R00549

10. 6,7-Dimethyl-8-(1-D-ribityl)lumazine:6,7-dimethyl-8-(1-D-ribityl)lumazine 2,3-butanediyltransferase, EC 2.5.1.9
   H(+) + riboflavin + 5-amino-6-(D-ribitylamino)uracil ⇌ H(+) + 2 6,7-dimethyl-8-(1-D-ribityl)lumazine  (intracellular)
   Genes: A1122_14185
   KEGG R00066

11. 5-amino-6-(D-ribitylamino)uracil butanedionetransferase, EC 2.5.1.78, 2.5.1.9
   H(+) + 6,7-dimethyl-8-(1-D-ribityl)lumazine + 2 H2O + phosphate ⇌ H(+) + 1-deoxy-L-glycero-tetrulose 4-phosphate + 5-amino-6-(D-ribitylamino)uracil  (intracellular)
   Genes: A1122_10050
   KEGG R04457

12. CTP:riboflavin 5'-phosphotransferase, EC 2.7.1.161
   H(+) + CDP + flavin mononucleotide ⇌ riboflavin + CTP(3-)  (intracellular)
   Genes: A1122_02715
   KEGG R08574

Genes: A1122_01780, A1122_02715, A1122_17635, A1122_15035, A1122_10045, A1122_10050, A1122_14185, A1122_07525, A1122_07005

Subsystem: Riboflavin metabolism